One subsystem of agita_genomic (mishakula-group/Dechloromonas_agitata_GSM), a genome-scale metabolic model of an organism or community that the file does not name: 3 reactions and 2 genes.

reaction | equation | compartment | EC | gene rule | PMID
3-Oxopropanoate:NAD+ oxidoreductase (decarboxylating, CoA-acetylating) | NAD-c0 + CoA-c0 + 3-Oxopropanoate-c0 → CO2-c0 + NADH-c0 + Acetyl-CoA-c0 | cytosol | 1.2.1.18 | NZ_KI912532_1_1338042_1336603 or NZ_KI912532_1_1972421_1970919 | - Closed in the default model.
3-Oxopropanoate:NADP+ oxidoreductase (decarboxylating, CoA-acetylating) | NADP-c0 + CoA-c0 + 3-Oxopropanoate-c0 → CO2-c0 + NADPH-c0 + Acetyl-CoA-c0 | cytosol | 1.2.1.18 | NZ_KI912532_1_1338042_1336603 or NZ_KI912532_1_1972421_1970919 | -
3-oxopropanoate:NADP+ oxidoreductase (CoA-malonylating) | NADP-c0 + CoA-c0 + 3-Oxopropanoate-c0 ⇌ H+-c0 + NADPH-c0 + Malonyl-CoA-c0 | cytosol | 1.2.1.18 | NZ_KI912532_1_1338042_1336603 or NZ_KI912532_1_1972421_1970919 | -

Subsystem: myo-inositol degradation I